A KEGG organism pathway
Organism: Brucella suis ATCC 23445 (Prokaryotes > Bacteria > Alphaproteobacteria > Brucella)
The steps and any description are KEGG's general ones. This genome's genes are matched to them by orthology.

## Reaction sequence 1 (genes listed for only part of it)
1. GTP => 2,5-Diamino-6-(5-phospho-D-ribosylamino)pyrimidin-4(3H)-one. GTP + 4 H2O <=> Formate + 2,5-Diamino-6-(5-phospho-D-ribosylamino)pyrimidin-4(3H)-one + 2 Orthophosphate (R00425, EC 3.5.4.25). Catalysed by 3,4-dihydroxy 2-butanone 4-phosphate synthase / GTP cyclohydrolase II: ribB (BSUIS_A0455).
2. 2,5-Diamino-6-(5-phospho-D-ribosylamino)pyrimidin-4(3H)-one => 5-Amino-6-(5'-phosphoribosylamino)uracil. 2,5-Diamino-6-(5-phospho-D-ribosylamino)pyrimidin-4(3H)-one + H2O <=> 5-Amino-6-(5'-phosphoribosylamino)uracil + Ammonia (R03459, EC 3.5.4.26). Catalysed by diaminohydroxyphosphoribosylaminopyrimidine deaminase / 5-amino-6-(5-phosphoribosylamino)uracil reductase: ribD (BSUIS_A0801).
3. 5-Amino-6-(5'-phosphoribosylamino)uracil => 5-Amino-6-(5'-phospho-D-ribitylamino)uracil. 5-Amino-6-(5'-phospho-D-ribitylamino)uracil + NADP+ <=> 5-Amino-6-(5'-phosphoribosylamino)uracil + NADPH + H+ (R03458, EC 1.1.1.193). Catalysed by diaminohydroxyphosphoribosylaminopyrimidine deaminase / 5-amino-6-(5-phosphoribosylamino)uracil reductase: ribD.
4. 5-Amino-6-(5'-phospho-D-ribitylamino)uracil => 5-Amino-6-(1-D-ribitylamino)uracil. Reaction R07280. No gene is listed for this step.
5. New starting compound: D-Ribulose 5-phosphate => L-3,4-Dihydroxybutan-2-one 4-phosphate. D-Ribulose 5-phosphate <=> L-3,4-Dihydroxybutan-2-one 4-phosphate + Formate (R07281, EC 4.1.99.12). Catalysed by 3,4-dihydroxy 2-butanone 4-phosphate synthase / GTP cyclohydrolase II: ribB.
6. 5-Amino-6-(1-D-ribitylamino)uracil + L-3,4-Dihydroxybutan-2-one 4-phosphate => 6,7-Dimethyl-8-(D-ribityl)lumazine. 5-Amino-6-(1-D-ribitylamino)uracil + L-3,4-Dihydroxybutan-2-one 4-phosphate <=> 6,7-Dimethyl-8-(D-ribityl)lumazine + 2 H2O + Orthophosphate (R04457, EC 2.5.1.78). Catalysed by 6,7-dimethyl-8-ribityllumazine synthase: BSUIS_B0680, ribH (BSUIS_A0803).
7. 6,7-Dimethyl-8-(D-ribityl)lumazine => Riboflavin. 2 6,7-Dimethyl-8-(D-ribityl)lumazine <=> Riboflavin + 5-Amino-6-(1-D-ribitylamino)uracil (R00066, EC 2.5.1.9). Catalysed by riboflavin synthase: ribE (BSUIS_A0802).
8. Riboflavin => FMN. ATP + Riboflavin <=> ADP + FMN (R00549, EC 2.7.1.26). Catalysed by riboflavin kinase / FMN adenylyltransferase: ribF (BSUIS_B0204).
9. FMN => FAD. ATP + FMN <=> Diphosphate + FAD (R00161, EC 2.7.7.2). Catalysed by riboflavin kinase / FMN adenylyltransferase: ribF.

## Further reactions
- Reduced FMN => Dimethylbenzimidazole. Reduced FMN + Oxygen <=> Dimethylbenzimidazole + D-Erythrose 4-phosphate + H2O (R09083, EC 1.13.11.79). Catalysed by 5,6-dimethylbenzimidazole synthase: bluB (BSUIS_B1050).
- Dimethylallyl phosphate + Reduced FMN => Prenylated FMNH2. Dimethylallyl phosphate + Reduced FMN <=> Prenylated FMNH2 + Orthophosphate (R11225, EC 2.5.1.129). Catalysed by flavin prenyltransferase: BSUIS_B0299.

Name of this pathway: Riboflavin metabolism - Brucella suis ATCC 23445
KEGG pathway bmt00740
Class: Metabolism > Metabolism of cofactors and vitamins
